Propanoate metabolism in Pseudomonas aeruginosa
Subsystem of Pseudomonas_aeruginosa_BLD18_SEED_model (liaochen1988/Source_code_for_Pseudomonas_Metabolomics_Paper), a genome-scale metabolic model of Pseudomonas aeruginosa. It holds 14 reactions and 17 genes.
The model file names no subsystems; reactions are grouped by the subsystem or pathway that their identifiers have in BiGG, VMH, KEGG or MetaCyc, so a group may be only a fragment of its pathway.

- Methylisocitrate <-> Pyruvate + Succinate in the cytosol_0. 2S 3R 3 hydroxybutane 1 2 3 tricarboxylate pyruvate lyase succinate forming (EC 4.1.3.30), encoded by fig|287.6643.peg.4984.
- Pyruvate + Malonyl-CoA <-> Acetyl-CoA + Oxaloacetate in the cytosol_0. Malonyl CoA pyruvate carboxytransferase (EC 2.1.3.1), encoded by fig|287.6643.peg.466.
- Pyruvate + D-methylmalonyl-CoA <-> Oxaloacetate + Propionyl-CoA in the cytosol_0. (S)-2-Methyl-3-oxopropanoyl-CoA:pyruvate carboxyltransferase (EC 2.1.3.1), encoded by fig|287.6643.peg.466.
- H2O + Oxaloacetate + Propionyl-CoA -> CoA + H+ + 2-Methylcitrate in the cytosol_0. propanoyl CoA oxaloacetate C propanoyltransferase thioester hydrolysing 1 carboxyethyl forming (EC 2.3.3.5, 4.1.3.31), encoded by fig|287.6643.peg.4985.
- 2-Methylcitrate <-> H2O + cis-2-Methylaconitate in the cytosol_0. 2-Hydroxybutane-1,2,3-tricarboxylate hydro-lyase (EC 4.2.1.79), encoded by fig|287.6643.peg.4988.
- Methylisocitrate <-> H2O + cis-2-Methylaconitate in the cytosol_0. (2S,3R)-3-Hydroxybutane-1,2,3-tricarboxylate hydro-lyase (EC 4.2.1.99), encoded by fig|287.6643.peg.3945 or fig|287.6643.peg.4184.
- Phosphate + Propionyl-CoA <-> CoA + Propionyl phosphate in the cytosol_0. propanoyl CoA phosphate propanoyltransferase (EC 2.3.1.-, 2.3.1.222, 2.3.1.8), encoded by fig|287.6643.peg.4945.
- ATP + Propionate <-> ADP + Propionyl phosphate in the cytosol_0. ATP propanoate phosphotransferase (EC 2.7.2.1, 2.7.2.15), encoded by fig|287.6643.peg.4944 or fig|287.6643.peg.2368.
- ATP + CoA + Propionate <-> ADP + Phosphate + Propionyl-CoA in the cytosol_0. Propanoate:CoA ligase (ADP-forming) (EC 6.2.1.13), encoded by fig|287.6643.peg.1525 and unknown gene.
- NADP + CoA + 3-Oxopropanoate <-> NADPH + H+ + Malonyl-CoA in the cytosol_0. 3 oxopropanoate NADP oxidoreductase CoA malonylating (EC 1.2.1.-, 1.2.1.18, 1.2.1.75), encoded by fig|287.6643.peg.1989.
- H2O + D-methylmalonyl-CoA <-> CoA + H+ + Methylmalonate in the cytosol_0. (S)-Methylmalonyl-CoA hydrolase (EC 3.1.2.17), encoded by fig|287.6643.peg.2653 or fig|287.6643.peg.1343 or fig|287.6643.peg.6571.
- NADH + H+ + Propanal <-> NAD + Optal in the cytosol_0. Propane-1,3-diol:NAD+ 1-oxidoreductase (EC 1.1.1.1, 1.1.1.202), encoded by fig|287.6643.peg.3377.
- NAD + 2-Hydroxybutyrate <-> NADH + H+ + 2-Oxobutyrate in the cytosol_0. 2-Hydroxybutyrate:NAD+ oxidoreductase (EC 1.1.1.27), encoded by fig|287.6643.peg.3167 or fig|287.6643.peg.5686.
- 2-Oxobutyrate + CoA -> Formate + Propionyl-CoA in the cytosol_0. propanoyl CoA formate C propanoyltransferase (EC 2.3.1.-, 2.3.1.54), encoded by unknown gene.

Genes: fig|287.6643.peg.466, fig|287.6643.peg.4985, fig|287.6643.peg.4984, fig|287.6643.peg.1989, fig|287.6643.peg.4945, fig|287.6643.peg.1525, fig|287.6643.peg.4988, fig|287.6643.peg.4944, fig|287.6643.peg.2368, fig|287.6643.peg.3945, fig|287.6643.peg.4184, fig|287.6643.peg.2653, fig|287.6643.peg.1343, fig|287.6643.peg.6571, fig|287.6643.peg.3377, fig|287.6643.peg.3167, fig|287.6643.peg.5686